Purine and Pyrimidine Biosynthesis in Methylobacterium radiotolerans JCM 2831
Subsystem of EMBL GEMs Methylobacterium radiotolerans JCM 2831, a genome-scale metabolic model of Methylobacterium radiotolerans JCM 2831. It holds 21 reactions and 24 genes.
The model file names no subsystems; reactions are grouped by the subsystem or pathway that their identifiers have in BiGG, VMH, KEGG or MetaCyc, so a group may be only a fragment of its pathway.

1. Adenylosuccinate synthase (ADSS), EC 6.3.4.4
   L-Aspartate + GTP + IMP => N6-(1,2-Dicarboxyethyl)-AMP + GDP + 2 H+ + Phosphate  (cytosol)
   Genes: MRAD2831_RS59855

2. Adenylsuccinate lyase (ADSL1r), EC 4.3.2.2
   N6-(1,2-Dicarboxyethyl)-AMP <=> AMP + Fumarate  (cytosol)
   Genes: purB

3. Adenylosuccinate lyase (ADSL2r), EC 4.3.2.2
   (S)-2-[5-Amino-1-(5-phospho-D-ribosyl)imidazole-4-carboxamido]succinate <=> 5-Amino-1-(5-Phospho-D-ribosyl)imidazole-4-carboxamide + Fumarate  (cytosol)
   Genes: purB

4. Phosphoribosylaminoimidazolecarboxamide formyltransferase (AICART), EC 2.1.2.3
   10-Formyltetrahydrofolate + 5-Amino-1-(5-Phospho-D-ribosyl)imidazole-4-carboxamide <=> 5-Formamido-1-(5-phospho-D-ribosyl)imidazole-4-carboxamide + 5,6,7,8-Tetrahydrofolate  (cytosol)
   Genes: purH

5. IMP cyclohydrolase (IMPC), EC 3.5.4.10
   H2O + IMP <=> 5-Formamido-1-(5-phospho-D-ribosyl)imidazole-4-carboxamide  (cytosol)
   Genes: purH

6. Phosphoribosylglycinamide formyltransferase (GARFT), EC 2.1.2.2
   10-Formyltetrahydrofolate + N1-(5-Phospho-D-ribosyl)glycinamide <=> N2-Formyl-N1-(5-phospho-D-ribosyl)glycinamide + H+ + 5,6,7,8-Tetrahydrofolate  (cytosol)
   Genes: purN

7. Phosphoribosylformylglycinamidine synthase (PRFGS), EC 6.3.5.3
   ATP + N2-Formyl-N1-(5-phospho-D-ribosyl)glycinamide + L-Glutamine + H2O => ADP + 2-(Formamido)-N1-(5-phospho-D-ribosyl)acetamidine + L-Glutamate + H+ + Phosphate  (cytosol)
   Genes: purL or purQ or (purL and purQ)

8. Phosphoribosylaminoimidazole synthase (PRAIS), EC 6.3.3.1
   ATP + 2-(Formamido)-N1-(5-phospho-D-ribosyl)acetamidine => ADP + 5-amino-1-(5-phospho-D-ribosyl)imidazole + 2 H+ + Phosphate  (cytosol)
   Genes: purM

9. Phosphoribosylaminoimidazole carboxylase (AIRC2), EC 6.3.4.18
   5-amino-1-(5-phospho-D-ribosyl)imidazole + ATP + Bicarbonate => 5-phosphoribosyl-5-carboxyaminoimidazole + ADP + H+ + Phosphate  (cytosol)
   Genes: larB

10. Phosphoribosylaminoimidazole carboxylase (mutase rxn) (AIRC3), EC 5.4.99.18
   5-amino-1-(5-phospho-D-ribosyl)imidazole-4-carboxylate <=> 5-phosphoribosyl-5-carboxyaminoimidazole  (cytosol)
   Genes: purE or larB

11. Aspartate carbamoyltransferase (ASPCT), EC 2.1.3.2
   L-Aspartate + Carbamoyl phosphate => N-Carbamoyl-L-aspartate + H+ + Phosphate  (cytosol)
   Genes: MRAD2831_RS37025

12. Dihydroorotase (DHORTS), EC 3.5.2.3
   (S)-Dihydroorotate + H2O <=> N-Carbamoyl-L-aspartate + H+  (cytosol)
   Genes: MRAD2831_RS34345 or pyrC or MRAD2831_RS60620

13. CTP synthase (glutamine) (CTPS2), EC 6.3.4.2
   ATP + L-Glutamine + H2O + UTP => ADP + CTP + L-Glutamate + 2 H+ + Phosphate  (cytosol)
   Genes: MRAD2831_RS47410

14. Dihydoorotic acid dehydrogenase  irreversible (DHORDi), EC 1.3.99.11
   (S)-Dihydroorotate + O2 => Hydrogen peroxide + Orotate  (cytosol)

15. Orotate phosphoribosyltransferase (ORPT), EC 2.4.2.10
   Orotidine 5'-phosphate + Diphosphate <=> Orotate + 5-Phospho-alpha-D-ribose 1-diphosphate  (cytosol)
   Genes: MRAD2831_RS58250

16. Glutamine phosphoribosyldiphosphate amidotransferase (GLUPRT), EC 2.4.2.14
   L-Glutamine + H2O + 5-Phospho-alpha-D-ribose 1-diphosphate => L-Glutamate + Diphosphate + 5-Phospho-beta-D-ribosylamine  (cytosol)
   Genes: purF

17. Phosphoribosylglycinamide synthase (PRAGSr), EC 6.3.4.13
   ATP + Glycine + 5-Phospho-beta-D-ribosylamine <=> ADP + N1-(5-Phospho-D-ribosyl)glycinamide + H+ + Phosphate  (cytosol)
   Genes: purM or purD

18. IMP dehydrogenase (IMPD), EC 1.1.1.205
   H2O + IMP + NAD+ => H+ + NADH + Xanthosine 5'-phosphate  (cytosol)
   Genes: guaB or MRAD2831_RS52570

19. GMP synthase (GMPS2), EC 6.3.5.2
   ATP + L-Glutamine + H2O + Xanthosine 5'-phosphate => AMP + L-Glutamate + GMP + 2 H+ + Diphosphate  (cytosol)
   Genes: guaA or MRAD2831_RS56865

20. Orotidine-5'-phosphate decarboxylase (OMPDC), EC 4.1.1.23
   H+ + Orotidine 5'-phosphate => CO2 + UMP  (cytosol)
   Genes: pyrF

21. Phosphoribosylaminoimidazolesuccinocarboxamide synthase (PRASCSi), EC 6.3.2.6
   5-amino-1-(5-phospho-D-ribosyl)imidazole-4-carboxylate + L-Aspartate + ATP => (S)-2-[5-Amino-1-(5-phospho-D-ribosyl)imidazole-4-carboxamido]succinate + ADP + H+ + Phosphate  (cytosol)
   Genes: purC or MRAD2831_RS46615

Genes: purB, MRAD2831_RS59855, purH, larB, purE, MRAD2831_RS37025, MRAD2831_RS47410, MRAD2831_RS34345, pyrC, MRAD2831_RS60620, purN, purF, guaA, MRAD2831_RS56865, guaB, MRAD2831_RS52570, pyrF, MRAD2831_RS58250, purM, purD, purC, MRAD2831_RS46615, purL, purQ